One subsystem of Path2Models BMID000000141196, a genome-scale metabolic model of Frankia sp. (strain CcI3): 5 reactions and 8 genes.
The model assigns no subsystems; reactions are grouped by the KEGG pathway of their KEGG reaction, so a group may be only a fragment of its pathway. Arrows are two-way because the pipeline did not curate directions.

- CoA + 5-methyl-3-oxo-4-hexenoyl-CoA <-> acetyl-CoA(4-) + 3-methylbut-2-enoyl-CoA in the intracellular. 3-methylcrotonyl-CoA:acetyl-CoA C-acyltransferase (EC 2.3.1.16), encoded by Francci3_1330 or Francci3_2474 or Francci3_2997.
- CoA + 7-methyl-3-oxooct-6-enoyl-CoA OK <-> acetyl-CoA(4-) + 5-methylhex-4-enoyl-CoA in the intracellular. 7-methyl-3-oxo-6-octenoyl-CoA:acetyl-CoA C-acyltransferase (EC 2.3.1.-, 2.3.1.16), encoded by Francci3_1330 or Francci3_2474 or Francci3_2997.
- FADH2 + (2E)-5-methylhexa-2,4-dienoyl-CoA <-> 5-methylhex-4-enoyl-CoA + FAD in the intracellular. R08092 (EC 1.3.99.-), encoded by Francci3_0053 or Francci3_0939 or Francci3_2430 or Francci3_3042.
- H(+) + NADH(2-) + 5-methyl-3-oxo-4-hexenoyl-CoA <-> 3-hydroxy-5-methylhex-4-enoyl-CoA + NAD(+) in the intracellular. 3-hydroxy-5-methylhex-4-enoyl-CoA:NAD+ oxidoreductase (EC 1.1.1.35), encoded by Francci3_1329.
- H2O + (2E)-5-methylhexa-2,4-dienoyl-CoA <-> 3-hydroxy-5-methylhex-4-enoyl-CoA in the intracellular. 3-hydroxy-5-methylhex-4-enoyl-CoA hydro-lyase (EC 4.2.1.-, 4.2.1.17), encoded by Francci3_1329.

Subsystem: Geraniol degradation